Plant polysaccharide degradation in Streptococcus oralis SK255
Subsystem of AGORA2 Streptococcus oralis SK255, a genome-scale metabolic model of Streptococcus oralis SK255, version 2.01. It holds 3 reactions and 5 genes.

reaction | equation | compartment | EC | gene rule | PMID
UDP-apiose:apigenin 7-O-beta-D-glucoside 2-O-beta-D-apiofuranosyltransferase | Apigenin 7-O-beta-D-glucoside + UDP-apiose <-> Apigenin 7-O-[beta-D-apiosyl-(1->2)-beta-D-glucoside] + proton + UDP | cytosol | - | HMPREF9968_RS10965 | -
Digalacturonate hydrolase | Digalacturonate + Water <-> 2 D-Galacturonate | cytosol | - | HMPREF9968_RS04255 | -
sucrose hydrolyzing enzyme | Water + Sucrose -> D-Fructose + D-glucose | cytosol | 3.2.1.26 | (HMPREF9968_RS08150 or WP_000432745.1) or WP_001083121.1 | -

Genes: HMPREF9968_RS10965, HMPREF9968_RS04255, HMPREF9968_RS08150, WP_000432745.1, WP_001083121.1